A KEGG organism pathway
Organism: Clinocottus analis (woolly sculpin) (Eukaryotes > Animals > Fishes > other Teleostei) (part 4 of 12)
Projected from a reference pathway through KEGG orthologs, so not all of it need apply to this organism.

## Reaction sequence 41
(2) (8S)-3',8-Cyclo-7,8-dihydroguanosine 5'-triphosphate <=> Precursor Z. (8S)-3',8-Cyclo-7,8-dihydroguanosine 5'-triphosphate + H2O <=> Precursor Z + Diphosphate (R11372, EC 4.6.1.17). Catalysed by GTP 3',8-cyclase / cyclic pyranopterin monophosphate synthase: mocs1.
(3) Precursor Z <=> Molybdopterin. Precursor Z + 2 Thiocarboxy-[sulfur-carrier protein] <=> Molybdopterin + 2 Sulfur-carrier protein (R09395, EC 2.8.1.12). Catalysed by molybdopterin synthase catalytic subunit: mocs2 (137779327).
(4) Molybdopterin <=> Adenylated molybdopterin. ATP + Molybdopterin <=> Diphosphate + Adenylated molybdopterin (R09726, EC 2.7.7.75). Catalysed by gephyrin: gphnb (137785520), 137803297.
(5) Adenylated molybdopterin <=> Molybdoenzyme molybdenum cofactor. Adenylated molybdopterin + Molybdate <=> Molybdoenzyme molybdenum cofactor + AMP + H2O (R09735, EC 2.10.1.1). Catalysed by gephyrin: gphnb, 137803297.

## Reaction sequence 42
(1) GMP <=> Guanosine. GMP + H2O <=> Guanosine + Orthophosphate (R01227, EC 3.1.3.5). Catalysed by 5'-nucleotidase: 137787314; 5'-nucleotidase: nt5e.
(2) Guanosine <=> Guanine. Guanosine + Orthophosphate <=> Guanine + alpha-D-Ribose 1-phosphate (R02147, EC 2.4.2.1). Catalysed by purine-nucleoside phosphorylase: pnp4b, pnp5a, pnp6, pnp4a, pnp5b.
(3) Guanine <=> Xanthine. Guanine + H2O <=> Xanthine + Ammonia (R01676, EC 3.5.4.3). Catalysed by guanine deaminase: 137790069, gda (137805379).
(4) Xanthine <=> Urate. Reaction R02103 (xdh), as in step 7 of reaction sequence 14. Alternatively: Reaction R02107 (xdh), as in step 7 of reaction sequence 14.

## Reaction sequence 43 (genes listed for only part of it)
(1) UDP-N-acetyl-alpha-D-glucosamine <=> N-Acetyl-D-mannosamine. UDP-N-acetyl-alpha-D-glucosamine + H2O <=> N-Acetyl-D-mannosamine + UDP (R00414, EC 3.2.1.183). Catalysed by bifunctional UDP-N-acetylglucosamine 2-epimerase / N-acetylmannosamine kinase: gne (137795105).
(2) N-Acetyl-D-mannosamine <=> N-Acetyl-D-mannosamine 6-phosphate. ATP + N-Acetyl-D-mannosamine <=> ADP + N-Acetyl-D-mannosamine 6-phosphate (R02705, EC 2.7.1.60). Catalysed by bifunctional UDP-N-acetylglucosamine 2-epimerase / N-acetylmannosamine kinase: gne.
(3) N-Acetyl-D-mannosamine 6-phosphate <=> N-Acetylneuraminate 9-phosphate. Reaction R04435. No gene is listed for this step.
(4) N-Acetylneuraminate 9-phosphate <=> N-Acetylneuraminate. N-Acetylneuraminate 9-phosphate + H2O <=> N-Acetylneuraminate + Orthophosphate (R01805, EC 3.1.3.29). Catalysed by N-acylneuraminate-9-phosphatase: nanp (137780141).
(5) N-Acetylneuraminate <=> CMP-N-acetylneuraminate. CTP + N-Acetylneuraminate <=> Diphosphate + CMP-N-acetylneuraminate (R01117, EC 2.7.7.43). Catalysed by N-acylneuraminate/3-deoxy-D-glycero-D-galacto-nononate cytidylyltransferase: cmasa (137792632).
(6) CMP-N-acetylneuraminate <=> CMP-N-glycoloylneuraminate. CMP-N-acetylneuraminate + 2 Ferrocytochrome b5 + Oxygen + 2 H+ <=> CMP-N-glycoloylneuraminate + 2 Ferricytochrome b5 + H2O (R01115, EC 1.14.18.2). Catalysed by CMP-N-acetylneuraminate monooxygenase: cmah (137791845).

## Reaction sequence 44
(1) L-Tyrosine <=> 3-Iodo-L-tyrosine. Hydroiodic acid + 3-Iodo-L-tyrosine <=> Iodine + L-Tyrosine (R03539, EC 1.11.1.8). Catalysed by thyroid peroxidase: epx (137803730).
(2) 3-Iodo-L-tyrosine <=> 3,5-Diiodo-L-tyrosine. Hydroiodic acid + 3,5-Diiodo-L-tyrosine <=> 3-Iodo-L-tyrosine + Iodine (R03973, EC 1.11.1.8). Catalysed by thyroid peroxidase: epx.
(3) 3,5-Diiodo-L-tyrosine <=> Triiodothyronine. 3-Iodo-L-tyrosine + 3,5-Diiodo-L-tyrosine + Hydrogen peroxide <=> Triiodothyronine + Dehydroalanine + 2 H2O (R03953, EC 1.11.1.8). Catalysed by thyroid peroxidase: epx.
(4) From the product of step 2: 3,5-Diiodo-L-tyrosine <=> Thyroxine. 2 3,5-Diiodo-L-tyrosine + Hydrogen peroxide <=> Thyroxine + Dehydroalanine + 2 H2O (R03208, EC 1.11.1.8). Catalysed by thyroid peroxidase: epx.

## Reaction sequence 45
(1) L-Methionine <=> S-Adenosyl-L-methionine. Reaction R00177 (mat2ab, mat1a, mat2aa, mat2al, 137789360, 137795590), as in step 1 of reaction sequence 11.
(2) S-Adenosyl-L-methionine <=> S-Adenosyl-L-homocysteine. S-Adenosyl-L-methionine + DNA cytosine <=> S-Adenosyl-L-homocysteine + 5-Methylcytosine in DNA (R04858, EC 2.1.1.37). Catalysed by DNA (cytosine-5)-methyltransferase 1: dnmt1 (137786537); DNA (cytosine-5)-methyltransferase 3: 137785933, 137787416.
(3) S-Adenosyl-L-homocysteine <=> L-Homocysteine. S-Adenosyl-L-homocysteine + H2O <=> Adenosine + L-Homocysteine (R00192, EC 3.13.2.1). Catalysed by adenosylhomocysteinase: ahcyl2b (137791388), 137796277, ahcy (137796599), ahcyl1 (137800234), 137803873.
(4) L-Serine + L-Homocysteine <=> L-Cystathionine. L-Serine + L-Homocysteine <=> L-Cystathionine + H2O (R01290, EC 4.2.1.22). Catalysed by cystathionine beta-synthase: cbsa (137794202).

## Reaction sequence 46
(1) IMP <=> N6-(1,2-Dicarboxyethyl)-AMP. GTP + IMP + L-Aspartate <=> GDP + Orthophosphate + N6-(1,2-Dicarboxyethyl)-AMP (R01135, EC 6.3.4.4). Catalysed by adenylosuccinate synthase: adss2 (137779513), adss1 (137787501), adss2l (137802655).
(2) N6-(1,2-Dicarboxyethyl)-AMP <=> AMP. N6-(1,2-Dicarboxyethyl)-AMP <=> Fumarate + AMP (R01083, EC 4.3.2.2). Catalysed by adenylosuccinate lyase: adsl (137787190).
(3) AMP => ADP. ATP + AMP <=> 2 ADP (R00127, EC 2.7.4.3). Catalysed by adenylate kinase: ak7b (137798626), 137803311; adenylate kinase: ak6 (137805401); adenylate/nucleoside-diphosphate kinase: ak9. Alternatively: Nucleoside triphosphate + AMP <=> NDP + ADP (R00333, EC 2.7.4.10). Catalysed by nucleoside-triphosphate--adenylate kinase: ak3 (137783909).
(4) ADP <=> ATP. ATP + NDP <=> ADP + Nucleoside triphosphate (R00331, EC 2.7.4.6). Catalysed by nucleoside-diphosphate kinase: nme4; adenylate/nucleoside-diphosphate kinase: ak9.

## Reaction sequence 47
(1) 1-Phosphatidyl-D-myo-inositol <=> 1-Phosphatidyl-1D-myo-inositol 4-phosphate. ATP + 1-Phosphatidyl-D-myo-inositol <=> ADP + 1-Phosphatidyl-1D-myo-inositol 4-phosphate (R03361, EC 2.7.1.67). Catalysed by phosphatidylinositol 4-kinase A: pi4kaa (137783603), pi4kab (137805065); phosphatidylinositol 4-kinase type 2: pi4k2b (137793010), pi4k2a (137795256); phosphatidylinositol 4-kinase B: 137780670, pi4kb (137781088).
(2) 1-Phosphatidyl-1D-myo-inositol 4-phosphate <=> 1-Phosphatidyl-D-myo-inositol 4,5-bisphosphate. ATP + 1-Phosphatidyl-1D-myo-inositol 4-phosphate <=> ADP + 1-Phosphatidyl-D-myo-inositol 4,5-bisphosphate (R03469, EC 2.7.1.68). Catalysed by 1-phosphatidylinositol-4-phosphate 5-kinase: 137782093, pip5k1ba (137783847), 137784472, pip5k1ca (137795519), pip5k1bb (137804956); phosphatidylinositol-4-phosphate 5-kinase-like protein 1: pip5kl1 (137784079), 137805161.
(3) 1-Phosphatidyl-D-myo-inositol 4,5-bisphosphate <=> D-myo-Inositol 1,4,5-trisphosphate. 1-Phosphatidyl-D-myo-inositol 4,5-bisphosphate + H2O <=> D-myo-Inositol 1,4,5-trisphosphate + 1,2-Diacyl-sn-glycerol (R03435, EC 3.1.4.11). Catalysed by phosphatidylinositol phospholipase C, gamma-1: 137793594, plcg1 (137800155); phosphatidylinositol phospholipase C, delta: plcd4b (137782988), plcd3a (137786572), plcd1a (137788616), plcd4a (137793913), 137804240, 137804748; phosphatidylinositol phospholipase C, beta: plcb1 (137779532), plcb1l (137785465), 137785466, plcb2 (137787638), plcb3 (137792196); phosphatidylinositol phospholipase C, gamma-2: plcg2 (137804435); phosphatidylinositol phospholipase C, epsilon: plce1 (137789899); phosphatidylinositol phospholipase C, zeta: 137804069; phosphatidylinositol phospholipase C, eta: plch1 (137790397), plch2b (137796078), plch2a (137800027).
(4) D-myo-Inositol 1,4,5-trisphosphate <=> 1D-myo-Inositol 1,3,4,5-tetrakisphosphate. ATP + D-myo-Inositol 1,4,5-trisphosphate <=> ADP + 1D-myo-Inositol 1,3,4,5-tetrakisphosphate (R03433, EC 2.7.1.127). Catalysed by 1D-myo-inositol-triphosphate 3-kinase: itpkb (137785615), itpka (137787967), itpkcb (137790241), itpkca (137802261).

## Reaction sequence 48
(1) [Protein]-L-serine <=> (Xyl)1 (Ser)1. UDP-D-xylose + [Protein]-L-serine <=> UDP + G00154 (R05925, EC 2.4.2.26). Catalysed by protein xylosyltransferase: xylt2 (137786844), 137787164, xylt1 (137793302).
(2) (Xyl)1 (Ser)1 <=> (Gal)1 (Xyl)1 (Ser)1. UDP-D-galactose + G00154 <=> UDP + G00155 (R05926, EC 2.4.1.133). Catalysed by xylosylprotein 4-beta-galactosyltransferase: b4galt7 (137803490).
(3) (Gal)1 (Xyl)1 (Ser)1 <=> (Gal)2 (Xyl)1 (Ser)1. UDP-D-galactose + G00155 <=> UDP + G00156 (R05927, EC 2.4.1.134). Catalysed by galactosylxylosylprotein 3-beta-galactosyltransferase: b3galt6 (137801676).
(4) (Gal)2 (Xyl)1 (Ser)1 <=> (Gal)2 (GlcA)1 (Xyl)1 (Ser)1. UDP-D-glucuronate + G00156 <=> UDP + G00157 (R05928, EC 2.4.1.135). Catalysed by galactosylgalactosylxylosylprotein 3-beta-glucuronosyltransferase 3: b3gat3 (137792636).

## Reaction sequence 49
(1) L-Tryptophan <=> 5-Hydroxy-L-tryptophan. Tetrahydrobiopterin + L-Tryptophan + Oxygen <=> 5-Hydroxy-L-tryptophan + Dihydrobiopterin + H2O (R01814, EC 1.14.16.4). Catalysed by tryptophan 5-monooxygenase: 137782757, tph2 (137799698), tph1a (137804477).
(2) 5-Hydroxy-L-tryptophan <=> Serotonin. 5-Hydroxy-L-tryptophan <=> Serotonin + CO2 (R02701, EC 4.1.1.28). Catalysed by aromatic-L-amino-acid/L-tryptophan decarboxylase: 137788421, ddc.
(3) Serotonin <=> N-Acetylserotonin. Acetyl-CoA + Serotonin <=> CoA + N-Acetylserotonin (R02911, EC 2.3.1.87). Catalysed by arylalkylamine N-acetyltransferase: 137786432, aanat2 (137786535), aanat1 (137795057).
(4) N-Acetylserotonin <=> Melatonin. S-Adenosyl-L-methionine + N-Acetylserotonin <=> S-Adenosyl-L-homocysteine + Melatonin (R03130, EC 2.1.1.4). Catalysed by acetylserotonin O-methyltransferase: asmt (137783137), asmt2 (137802151).

## Reaction sequence 50 (genes listed for only part of it)
(1) L-Histidine <=> Urocanate. L-Histidine <=> Urocanate + Ammonia (R01168, EC 4.3.1.3). Catalysed by histidine ammonia-lyase: hal (137804326).
(2) Urocanate <=> 4-Imidazolone-5-propanoate. 4-Imidazolone-5-propanoate <=> Urocanate + H2O (R02914, EC 4.2.1.49). Catalysed by urocanate hydratase: uroc1 (137796295).
(3) 4-Imidazolone-5-propanoate <=> N-Formimino-L-glutamate. 4-Imidazolone-5-propanoate + H2O <=> N-Formimino-L-glutamate (R02288, EC 3.5.2.7). Catalysed by imidazolonepropionase: amdhd1 (137791776).
(4) N-Formimino-L-glutamate <=> N-Formyl-L-glutamate. Reaction R02286. No gene is listed for this step.
(5) N-Formyl-L-glutamate <=> L-Glutamate. Reaction R00525. No gene is listed for this step.
  Alternative to steps 4-5: N-Formimino-L-glutamate <=> L-Glutamate. 5-Formiminotetrahydrofolate + L-Glutamate <=> Tetrahydrofolate + N-Formimino-L-glutamate (R02287, EC 2.1.2.5). Catalysed by glutamate formiminotransferase / formiminotetrahydrofolate cyclodeaminase: ftcd (137803537).

## Reaction sequence 51
(1) Glycine + Lipoylprotein <=> [Protein]-S8-aminomethyldihydrolipoyllysine + CO2 (R03425, EC 1.4.4.2). Catalysed by glycine cleavage system P protein (glycine dehydrogenase): gldc (137779221).
(2) [Protein]-S8-aminomethyldihydrolipoyllysine + Tetrahydrofolate <=> Dihydrolipoylprotein + 5,10-Methylenetetrahydrofolate + Ammonia (R04125, EC 2.1.2.10). Catalysed by glycine cleavage system T protein (aminomethyltransferase): amt (137800612).
(3) Dihydrolipoylprotein <=> Lipoylprotein. Dihydrolipoylprotein + NAD+ <=> Lipoylprotein + NADH + H+ (R03815, EC 1.8.1.4). Catalysed by dihydrolipoyl dehydrogenase: dldh.
(4) From the substrate of step 2: Glycine + Tetrahydrofolate <=> Ammonia + 5,10-Methylenetetrahydrofolate. Glycine + Tetrahydrofolate + NAD+ <=> 5,10-Methylenetetrahydrofolate + Ammonia + CO2 + NADH + H+ (R01221, EC 1.4.1.27). Catalysed by glycine cleavage system P protein (glycine dehydrogenase): gldc; dihydrolipoyl dehydrogenase: dldh; glycine cleavage system T protein (aminomethyltransferase): amt; glycine cleavage system H protein: gcshb (137798975), gcsha (137804110).

## Reaction sequence 52
(1) D-Galactose <=> alpha-D-Galactose (R10619, EC 5.1.3.3). Catalysed by aldose 1-epimerase: galm (137801924).
(2) alpha-D-Galactose <=> alpha-D-Galactose 1-phosphate. ATP + alpha-D-Galactose <=> ADP + alpha-D-Galactose 1-phosphate (R01092, EC 2.7.1.6). Catalysed by galactokinase: galk1 (137804744).
(3) alpha-D-Galactose 1-phosphate + UDP-glucose <=> UDP-alpha-D-galactose + D-Glucose 1-phosphate. UDP-glucose + alpha-D-Galactose 1-phosphate <=> D-Glucose 1-phosphate + UDP-alpha-D-galactose (R00955, EC 2.7.7.12). Catalysed by UDPglucose--hexose-1-phosphate uridylyltransferase: galt (137784176).
(4) UDP-alpha-D-galactose <=> UDP-glucose. UDP-glucose <=> UDP-alpha-D-galactose (R00291, EC 5.1.3.2). Catalysed by UDP-glucose 4-epimerase: gale (137788234).

## Reaction sequence 53
(1) N-Acylsphingosine <=> Galactosylceramide. UDP-alpha-D-galactose + N-Acylsphingosine <=> UDP + Galactosylceramide (R01500, EC 2.4.1.47). Catalysed by ceramide galactosyltransferase: ugt8 (137793285).
(2) Galactosylceramide <=> Sulfatide. 3'-Phosphoadenylyl sulfate + Galactosylceramide <=> Adenosine 3',5'-bisphosphate + Sulfatide (R04017, EC 2.8.2.11). Catalysed by galactosylceramide sulfotransferase: gal3st1a (137778956), gal3st1b (137783834).
(3) New starting compound: 1-Alkyl-2-acylglycerol <=> Galactosyl-1-alkyl-2-acylglycerol. 1-Alkyl-2-acylglycerol + UDP-alpha-D-galactose <=> Galactosyl-1-alkyl-2-acylglycerol + UDP (R10804, EC 2.4.1.47). Catalysed by ceramide galactosyltransferase: ugt8.
(4) Galactosyl-1-alkyl-2-acylglycerol <=> Seminolipid. 3'-Phosphoadenylyl sulfate + Galactosyl-1-alkyl-2-acylglycerol <=> Adenosine 3',5'-bisphosphate + Seminolipid (R10805, EC 2.8.2.11). Catalysed by galactosylceramide sulfotransferase: gal3st1a, gal3st1b.

## Reaction sequence 54 (genes listed for only part of it)
(1) Dermatan sulfate <=> (GalNAc)2 (GlcA)1 (LIdoA)1 (S)3. Reaction R07820. No gene is listed for this step.
(2) (GalNAc)2 (GlcA)1 (LIdoA)1 (S)3 <=> (GalNAc)2 (GlcA)1 (LIdoA)1 (S)2. G13041 + H2O <=> G13042 + Sulfate (R07821, EC 3.1.6.13). Catalysed by iduronate 2-sulfatase: ids.
(3) (GalNAc)2 (GlcA)1 (LIdoA)1 (S)2 <=> (GalNAc)2 (GlcA)1 (S)2. G13042 + H2O <=> G12336 + L-Iduronic acid (R07822, EC 3.2.1.76). Catalysed by L-iduronidase: idua.
(4) (GalNAc)2 (GlcA)1 (S)2 <=> (GalNAc)2 (GlcA)1 (S)1. G12336 + H2O <=> G13043 + Sulfate (R07823, EC 3.1.6.12). Catalysed by arylsulfatase B: arsb (137784013).
(5) (GalNAc)2 (GlcA)1 (S)1 <=> DWA-2. G13043 + H2O <=> DWA-2 + N-Acetylgalactosamine (R07824, EC 3.2.1.35). Catalysed by hyaluronoglucosaminidase: 137791657, hyal2b (137796377), hyal1 (137796533), hyal2a (137796924), hyal3 (137799913), si:dkey-72l14.3 (137801075), 137803701, hyal6 (137803702), hyal4 (137804051), 137804443.

## Reaction sequence 55
(1) Acetyl-CoA <=> Malonyl-CoA. ATP + Acetyl-CoA + HCO3- <=> ADP + Orthophosphate + Malonyl-CoA (R00742, EC 6.4.1.2). Catalysed by acetyl-CoA carboxylase / biotin carboxylase 2: acacb (137805148); acetyl-CoA carboxylase / biotin carboxylase 1: acaca (137802730).
(2) Malonyl-CoA <=> Malonyl-[acyl-carrier protein]. Malonyl-CoA + Acyl-carrier protein <=> CoA + Malonyl-[acyl-carrier protein] (R01626, EC 2.3.1.39, 2.3.1.85). Catalysed by [acyl-carrier-protein] S-malonyltransferase: mcat (137791419); fatty acid synthase, animal type: fasn.
(3) From the substrate of step 1: Acetyl-CoA <=> Acetyl-[acyl-carrier protein]. Acetyl-CoA + Acyl-carrier protein <=> CoA + Acetyl-[acyl-carrier protein] (R01624, EC 2.3.1.85). Catalysed by fatty acid synthase, animal type: fasn.
(4) Acetyl-[acyl-carrier protein] + Malonyl-[acyl-carrier protein] <=> Acetoacetyl-[acp]. Reaction R04355 (fasn, oxsm), as in step 1 of reaction sequence 1.

## Reaction sequence 56
(1) sn-Glycerol 3-phosphate <=> 1-Acyl-sn-glycerol 3-phosphate. sn-Glycerol 3-phosphate + Acyl-CoA <=> 1-Acyl-sn-glycerol 3-phosphate + CoA (R00851, EC 2.3.1.15). Catalysed by glycerol-3-phosphate O-acyltransferase 1/2: gpam (137789455), gpat2 (137805049).
(2) 1-Acyl-sn-glycerol 3-phosphate <=> Phosphatidate. Phosphatidate + CoA <=> 1-Acyl-sn-glycerol 3-phosphate + Acyl-CoA (R02241, EC 2.3.1.51). Catalysed by lysophosphatidate acyltransferase: agpat2 (137784299); lysocardiolipin and lysophospholipid acyltransferase: lclat1 (137788083); lysophospholipid acyltransferase 1/2: mboat1 (137781702), mboat2a (137787751), mboat2b (137801393); lysophosphatidic acid acyltransferase / lysophosphatidylinositol acyltransferase: agpat4 (137779722), agpat3 (137783015); lysophosphatidiate acyltransferase: agpat5 (137780265).
(3) Phosphatidate <=> 1,2-Diacyl-sn-glycerol. Phosphatidate + H2O <=> 1,2-Diacyl-sn-glycerol + Orthophosphate (R02239, EC 3.1.3.4). Catalysed by phospholipid phosphatase: ppap2d (137787165), plpp3 (137795378), 137802549, 137805324; phosphatidate phosphatase LPIN: 137788644.
(4) 1,2-Diacyl-sn-glycerol <=> Triacylglycerol. Triacylglycerol + CoA <=> 1,2-Diacyl-sn-glycerol + Acyl-CoA (R02251, EC 2.3.1.20). Catalysed by diacylglycerol O-acyltransferase 1: dgat1b (137781099), dgat1a (137785123); diacylglycerol O-acyltransferase 2: mogat3b (137802335), dgat2 (137802789).

## Reaction sequence 57
(1) D-Fructose 6-phosphate <=> D-Glucosamine 6-phosphate. L-Glutamine + D-Fructose 6-phosphate <=> L-Glutamate + D-Glucosamine 6-phosphate (R00768, EC 2.6.1.16). Catalysed by glutamine---fructose-6-phosphate transaminase (isomerizing): gfpt2 (137788973), 137805034.
(2) D-Glucosamine 6-phosphate <=> N-Acetyl-D-glucosamine 6-phosphate. Acetyl-CoA + D-Glucosamine 6-phosphate <=> CoA + N-Acetyl-D-glucosamine 6-phosphate (R02058, EC 2.3.1.4). Catalysed by glucosamine-phosphate N-acetyltransferase: gnpnat1 (137798670).
(3) N-Acetyl-D-glucosamine 6-phosphate <=> N-Acetyl-alpha-D-glucosamine 1-phosphate (R08193, EC 5.4.2.3). Catalysed by phosphoacetylglucosamine mutase: pgm3 (137785369).
(4) N-Acetyl-alpha-D-glucosamine 1-phosphate <=> UDP-N-acetyl-alpha-D-glucosamine. UTP + N-Acetyl-alpha-D-glucosamine 1-phosphate <=> Diphosphate + UDP-N-acetyl-alpha-D-glucosamine (R00416, EC 2.7.7.23). Catalysed by UDP-N-acetylglucosamine/UDP-N-acetylgalactosamine diphosphorylase: uap1l1 (137783465), uap1 (137795470).

## Reaction sequence 58
(1) L-Ornithine <=> L-Glutamate 5-semialdehyde. L-Ornithine + 2-Oxoglutarate <=> L-Glutamate 5-semialdehyde + L-Glutamate (R00667, EC 2.6.1.13). Catalysed by ornithine--oxo-acid transaminase: oat (137789533).
(2) L-Glutamate 5-semialdehyde <=> (S)-1-Pyrroline-5-carboxylate. L-Glutamate 5-semialdehyde <=> (S)-1-Pyrroline-5-carboxylate + H2O (R03314). Non-enzymatic.
(3) (S)-1-Pyrroline-5-carboxylate <=> L-Proline. L-Proline + NAD+ <=> (S)-1-Pyrroline-5-carboxylate + NADH + H+ (R01248, EC 1.5.1.2). Catalysed by pyrroline-5-carboxylate reductase: pycr1a (137786765), pycr3 (137793722), pycr1b (137795111). Alternatively: L-Proline + NADP+ <=> (S)-1-Pyrroline-5-carboxylate + NADPH + H+ (R01251, EC 1.5.1.2). Catalysed by pyrroline-5-carboxylate reductase: pycr1a, pycr3, pycr1b.
(4) L-Proline <=> (S)-1-Pyrroline-5-carboxylate. L-Proline + Quinone <=> (S)-1-Pyrroline-5-carboxylate + Hydroquinone (R01253, EC 1.5.5.2). Catalysed by proline dehydrogenase: prodhb (137779173), prodha (137784282).

## Reaction sequence 59
(1) 3-Phospho-D-glycerate <=> 3-Phosphonooxypyruvate. 3-Phospho-D-glycerate + NAD+ <=> 3-Phosphonooxypyruvate + NADH + H+ (R01513, EC 1.1.1.95). Catalysed by D-3-phosphoglycerate dehydrogenase / 2-oxoglutarate reductase: phgdh (137783042).
(2) 3-Phosphonooxypyruvate <=> O-Phospho-L-serine. O-Phospho-L-serine + 2-Oxoglutarate <=> 3-Phosphonooxypyruvate + L-Glutamate (R04173, EC 2.6.1.52). Catalysed by phosphoserine aminotransferase: psat1 (137799464).
(3) O-Phospho-L-serine <=> L-Serine. O-Phospho-L-serine + H2O <=> L-Serine + Orthophosphate (R00582, EC 3.1.3.3). Catalysed by phosphoserine phosphatase: psph (137790442).

## Reaction sequence 60
(1) L-Glutamate <=> 4-Aminobutanoate. L-Glutamate <=> 4-Aminobutanoate + CO2 (R00261, EC 4.1.1.15). Catalysed by glutamate decarboxylase: 137782475, gad2 (137788588), gad3 (137804408), 137804518.
(2) 4-Aminobutanoate <=> Succinate semialdehyde. 4-Aminobutanoate + 2-Oxoglutarate <=> Succinate semialdehyde + L-Glutamate (R01648, EC 2.6.1.19). Catalysed by 4-aminobutyrate aminotransferase / (S)-3-amino-2-methylpropionate transaminase: abat (137786363).
(3) Succinate semialdehyde <=> Succinate. Succinate semialdehyde + NAD+ + H2O <=> Succinate + NADH + H+ (R00713, EC 1.2.1.24). Catalysed by succinate-semialdehyde dehydrogenase: aldh5a1 (137781215).

## Reaction sequence 61
(1) Dimethylallyl diphosphate + Isopentenyl diphosphate <=> Geranyl diphosphate. Dimethylallyl diphosphate + Isopentenyl diphosphate <=> Diphosphate + Geranyl diphosphate (R01658, EC 2.5.1.1). Catalysed by farnesyl diphosphate synthase: fdps (137781379); geranylgeranyl diphosphate synthase, type III: ggps1 (137779880).
(2) Geranyl diphosphate + Isopentenyl diphosphate <=> trans,trans-Farnesyl diphosphate. Geranyl diphosphate + Isopentenyl diphosphate <=> Diphosphate + trans,trans-Farnesyl diphosphate (R02003, EC 2.5.1.10). Catalysed by farnesyl diphosphate synthase: fdps; geranylgeranyl diphosphate synthase, type III: ggps1.
(3) trans,trans-Farnesyl diphosphate + Isopentenyl diphosphate <=> Geranylgeranyl diphosphate. trans,trans-Farnesyl diphosphate + Isopentenyl diphosphate <=> Diphosphate + Geranylgeranyl diphosphate (R02061, EC 2.5.1.29). Catalysed by geranylgeranyl diphosphate synthase, type III: ggps1.

## Reaction sequence 62
(1) 1D-myo-Inositol 1,3,4-trisphosphate <=> 1D-myo-Inositol 1,3,4,6-tetrakisphosphate. ATP + 1D-myo-Inositol 1,3,4-trisphosphate <=> ADP + 1D-myo-Inositol 1,3,4,6-tetrakisphosphate (R03429, EC 2.7.1.159). Catalysed by inositol-1,3,4-trisphosphate 5/6-kinase / inositol-tetrakisphosphate 1-kinase: itpk1b (137787310), 137791132.
(2) 1D-myo-Inositol 1,3,4,6-tetrakisphosphate <=> 1D-myo-Inositol 1,3,4,5,6-pentakisphosphate. ATP + 1D-myo-Inositol 1,3,4,6-tetrakisphosphate <=> ADP + 1D-myo-Inositol 1,3,4,5,6-pentakisphosphate (R03478, EC 2.7.1.140). Catalysed by inositol-polyphosphate multikinase: ipmkb (137789771).
(3) 1D-myo-Inositol 1,3,4,5,6-pentakisphosphate <=> Phytic acid. Phytic acid + ADP <=> 1D-myo-Inositol 1,3,4,5,6-pentakisphosphate + ATP (R05202, EC 2.7.1.158). Catalysed by inositol-pentakisphosphate 2-kinase: ippk (137798842).

## Reaction sequence 63
(1) (Gal)2 (GlcA)1 (Xyl)1 (Ser)1 <=> (Gal)2 (GalNAc)1 (GlcA)1 (Xyl)1 (Ser)1. UDP-N-acetyl-D-galactosamine + G00157 <=> UDP + G00158 (R05929, EC 2.4.1.174). Catalysed by chondroitin sulfate N-acetylgalactosaminyltransferase 1/2: csgalnact2 (137780178), csgalnact1a (137784275), 137805420.
(2) (Gal)2 (GalNAc)1 (GlcA)1 (Xyl)1 (Ser)1 <=> (Gal)2 (GalNAc)1 (GlcA)2 (Xyl)1 (Ser)1. UDP-D-glucuronate + G00158 <=> UDP + G00159 (R05931, EC 2.4.1.226). Catalysed by chondroitin polymerizing factor: chpfa (137782643); chondroitin polymerizing factor 2: chpf2 (137788603); chondroitin sulfate synthase: chsy3 (137784215), chsy1 (137803284).
(3) (Gal)2 (GalNAc)1 (GlcA)2 (Xyl)1 (Ser)1 <=> (Gal)2 (GalNAc)2 (GlcA)2 (Xyl)1 (Ser)1. UDP-N-acetyl-D-galactosamine + G00159 <=> UDP + G00160 (R05932, EC 2.4.1.175). Catalysed by chondroitin polymerizing factor: chpfa; chondroitin sulfate synthase: chsy3, chsy1.

## Reaction sequence 64
(1) (Gal)2 (GlcA)1 (Xyl)1 (Ser)1 <=> (Gal)2 (GlcA)1 (GlcNAc)1 (Xyl)1 (Ser)1. UDP-N-acetyl-D-glucosamine + G00157 <=> UDP + G00162 (R05930, EC 2.4.1.223). Catalysed by alpha-1,4-N-acetylglucosaminyltransferase EXTL2: extl2 (137782302); alpha-1,4-N-acetylglucosaminyltransferase EXTL3: extl3 (137785410).
(2) (Gal)2 (GlcA)1 (GlcNAc)1 (Xyl)1 (Ser)1 <=> (Gal)2 (GlcA)2 (GlcNAc)1 (Xyl)1 (Ser)1. UDP-D-glucuronate + G00162 <=> UDP + G00163 (R05935, EC 2.4.1.225). Catalysed by glucuronyl/N-acetylglucosaminyl transferase EXT1: ext1c (137784405), ext1b (137784486), 137785399, 137799549; glucuronyl/N-acetylglucosaminyl transferase EXT2: ext2 (137803781).
(3) (Gal)2 (GlcA)2 (GlcNAc)1 (Xyl)1 (Ser)1 <=> (Gal)2 (GlcA)2 (GlcNAc)2 (Xyl)1 (Ser)1. UDP-N-acetyl-D-glucosamine + G00163 <=> UDP + G00164 (R05936, EC 2.4.1.224). Catalysed by alpha-1,4-N-acetylglucosaminyltransferase EXTL3: extl3.

## Reaction sequence 65
(1) L-Arginine <=> Guanidinoacetate. L-Arginine + Glycine <=> L-Ornithine + Guanidinoacetate (R00565, EC 2.1.4.1). Catalysed by glycine amidinotransferase: gatm (137801979).
(2) Guanidinoacetate <=> Creatine. S-Adenosyl-L-methionine + Guanidinoacetate <=> S-Adenosyl-L-homocysteine + Creatine (R01883, EC 2.1.1.2). Catalysed by guanidinoacetate N-methyltransferase: gamt (137793707).
(3) Creatine <=> Phosphocreatine. ATP + Creatine <=> ADP + Phosphocreatine (R01881, EC 2.7.3.2). Catalysed by creatine kinase: ckmt2a (137783524), 137799729, ckbb (137801348), ckba (137802267), 137805024; creatine kinase M-type: ckmb (137790635), zgc:172076 (137792905), ckma (137802398).
(4) Phosphocreatine <=> Creatinine. Phosphocreatine <=> Creatinine + Orthophosphate (R07420). Non-enzymatic.

## Reaction sequence 66
(1) L-Glutamate <=> L-Glutamyl 5-phosphate. ATP + L-Glutamate <=> ADP + L-Glutamyl 5-phosphate (R00239, EC 2.7.2.11). Catalysed by delta-1-pyrroline-5-carboxylate synthetase: 137779698, aldh18a1 (137789557).
(2) L-Glutamyl 5-phosphate <=> L-Glutamate 5-semialdehyde. L-Glutamate 5-semialdehyde + Orthophosphate + NADP+ <=> L-Glutamyl 5-phosphate + NADPH + H+ (R03313, EC 1.2.1.41). Catalysed by delta-1-pyrroline-5-carboxylate synthetase: 137779698, aldh18a1.
(3) L-Glutamate 5-semialdehyde <=> (S)-1-Pyrroline-5-carboxylate. L-Glutamate 5-semialdehyde <=> (S)-1-Pyrroline-5-carboxylate + H2O (R03314). Non-enzymatic.
(4) (S)-1-Pyrroline-5-carboxylate <=> L-Proline. Reaction R01251 (pycr1a, pycr3, pycr1b), as in step 3 of reaction sequence 58.

## Reaction sequence 67
(1) Triacylglycerol <=> 1,2-Diacyl-sn-glycerol. Triacylglycerol + H2O <=> 1,2-Diacyl-sn-glycerol + Fatty acid (R02250, EC 3.1.1.3). Catalysed by bile salt-stimulated lipase: 137783651, 137783700, 137783740, 137803314; patatin-like phospholipase domain-containing protein 3: pnpla3 (137791384); pancreatic lipase-related protein 1: 137780042; patatin-like phospholipase domain-containing protein 2: pnpla2 (137804028); hepatic triacylglycerol lipase: lipca (137782919); endothelial lipase: lipg (137805016).
(2) 1,2-Diacyl-sn-glycerol <=> 1-Acylglycerol. 1,2-Diacyl-sn-glycerol + H2O <=> 1-Acylglycerol + Fatty acid (R02687, EC 3.1.1.3). Catalysed by bile salt-stimulated lipase: 137783651, 137783700, 137783740, 137803314; patatin-like phospholipase domain-containing protein 3: pnpla3; pancreatic lipase-related protein 1: 137780042; patatin-like phospholipase domain-containing protein 2: pnpla2; hepatic triacylglycerol lipase: lipca; endothelial lipase: lipg.
(3) 1-Acylglycerol <=> Glycerol. 1-Acylglycerol + H2O <=> Glycerol + Fatty acid (R01351, EC 3.1.1.23). Catalysed by acylglycerol lipase: mgll (137801023); abhydrolase domain-containing protein 16A: abhd16a (137780957).

## Reaction sequence 68
(1) Propanoyl-CoA <=> (S)-Methylmalonyl-CoA. ATP + Propanoyl-CoA + HCO3- <=> ADP + Orthophosphate + (S)-Methylmalonyl-CoA (R01859, EC 6.4.1.3). Catalysed by propionyl-CoA carboxylase alpha subunit: pcca (137780197); propionyl-CoA carboxylase beta subunit: pccb (137787389).
(2) (S)-Methylmalonyl-CoA <=> (R)-Methylmalonyl-CoA. (R)-Methylmalonyl-CoA <=> (S)-Methylmalonyl-CoA (R02765, EC 5.1.99.1). Catalysed by methylmalonyl-CoA/ethylmalonyl-CoA epimerase: mcee (137782901).
(3) (R)-Methylmalonyl-CoA <=> Succinyl-CoA (R00833, EC 5.4.99.2). Catalysed by methylmalonyl-CoA mutase: mmut (137786001).

## Reaction sequence 69
(1) alpha-D-Glucose <=> alpha-D-Glucose 6-phosphate. Reaction R01786 (137791883, 137791969, 137798789, 137802220, hk2, gck), as in step 1 of reaction sequence 8.
(2) alpha-D-Glucose 6-phosphate <=> D-Glucose 1-phosphate. D-Glucose 1-phosphate <=> alpha-D-Glucose 6-phosphate (R00959, EC 5.4.2.2). Catalysed by phosphoglucomutase: 137780727, pgm1 (137793447); phosphoglucomutase / phosphopentomutase: pgm2 (137794985).
(3) D-Glucose 1-phosphate <=> UDP-glucose. UTP + D-Glucose 1-phosphate <=> Diphosphate + UDP-glucose (R00289, EC 2.7.7.9). Catalysed by UTP--glucose-1-phosphate uridylyltransferase: ugp2b (137779459), 137798725.

## Reaction sequence 70
(1) Choline <=> Betaine aldehyde. Choline + Acceptor <=> Betaine aldehyde + Reduced acceptor (R01025, EC 1.1.99.1). Catalysed by choline dehydrogenase: chdh (137801078).
(2) Betaine aldehyde <=> Betaine. Betaine aldehyde + NAD+ + H2O <=> Betaine + NADH + 2 H+ (R02565, EC 1.2.1.8). Catalysed by aldehyde dehydrogenase family 7 member A1: aldh7a1. Alternatively: Betaine aldehyde + NADP+ + H2O <=> Betaine + NADPH + 2 H+ (R02566, EC 1.2.1.8). Catalysed by aldehyde dehydrogenase family 7 member A1: aldh7a1.

## Reaction sequence 71
(1) Lactosylceramide <=> GM3. CMP-N-acetylneuraminate + Lactosylceramide <=> CMP + GM3 (R05937, EC 2.4.3.9). Catalysed by lactosylceramide alpha-2,3-sialyltransferase (sialyltransferase 9): st3gal5 (137797791).
(2) GM3 <=> GD3. CMP-N-acetylneuraminate + GM3 <=> CMP + GD3 (R05940, EC 2.4.3.8). Catalysed by alpha-N-acetylneuraminate alpha-2,8-sialyltransferase (sialyltransferase 8A): st8sia1 (137791408).
(3) GD3 <=> GT3. CMP-N-acetylneuraminate + GD3 <=> CMP + GT3 (R05947, EC 2.4.3.8). Catalysed by alpha-N-acetyl-neuraminate alpha-2,8-sialyltransferase (sialyltransferase 8E): st8sia5 (137784293); alpha-N-acetylneuraminate alpha-2,8-sialyltransferase (sialyltransferase 8A): st8sia1.

## Reaction sequence 72
(1) Choline <=> Choline phosphate. ATP + Choline <=> ADP + Choline phosphate (R01021, EC 2.7.1.32). Catalysed by choline/ethanolamine kinase: chkb (137804619), chka (137804786).
(2) Choline phosphate <=> CDP-choline. CTP + Choline phosphate <=> Diphosphate + CDP-choline (R01890, EC 2.7.7.15). Catalysed by choline-phosphate cytidylyltransferase: pcyt1aa (137782130), 137788567, 137802809.
(3) CDP-choline <=> Phosphatidylcholine. CDP-choline + 1,2-Diacyl-sn-glycerol <=> CMP + Phosphatidylcholine (R01321, EC 2.7.8.2). Catalysed by diacylglycerol cholinephosphotransferase: chpt1 (137791302); choline/ethanolamine phosphotransferase: cept1b (137798858).

## Reaction sequence 73
(1) Phosphatidylethanolamine <=> Phosphatidyl-N-methylethanolamine. S-Adenosyl-L-methionine + Phosphatidylethanolamine <=> S-Adenosyl-L-homocysteine + Phosphatidyl-N-methylethanolamine (R02056, EC 2.1.1.17). Catalysed by phosphatidylethanolamine/phosphatidyl-N-methylethanolamine N-methyltransferase: pemt (137789569).
(2) Phosphatidyl-N-methylethanolamine <=> Phosphatidyl-N-dimethylethanolamine. S-Adenosyl-L-methionine + Phosphatidyl-N-methylethanolamine <=> S-Adenosyl-L-homocysteine + Phosphatidyl-N-dimethylethanolamine (R03424, EC 2.1.1.71). Catalysed by phosphatidylethanolamine/phosphatidyl-N-methylethanolamine N-methyltransferase: pemt.
(3) Phosphatidyl-N-dimethylethanolamine <=> Phosphatidylcholine. S-Adenosyl-L-methionine + Phosphatidyl-N-dimethylethanolamine <=> S-Adenosyl-L-homocysteine + Phosphatidylcholine (R01320, EC 2.1.1.71). Catalysed by phosphatidylethanolamine/phosphatidyl-N-methylethanolamine N-methyltransferase: pemt.

## Reaction sequence 74
(1) Ethanolamine <=> Ethanolamine phosphate. ATP + Ethanolamine <=> ADP + Ethanolamine phosphate (R01468, EC 2.7.1.82). Catalysed by ethanolamine kinase: etnk1 (137791311), etnk2 (137796450), zgc:113516 (137799762); choline/ethanolamine kinase: chkb, chka.
(2) Ethanolamine phosphate <=> CDP-ethanolamine. CTP + Ethanolamine phosphate <=> Diphosphate + CDP-ethanolamine (R02038, EC 2.7.7.14). Catalysed by ethanolamine-phosphate cytidylyltransferase: 137787222, pcyt2 (137795235).
(3) CDP-ethanolamine <=> Phosphatidylethanolamine. CDP-ethanolamine + 1,2-Diacyl-sn-glycerol <=> CMP + Phosphatidylethanolamine (R02057, EC 2.7.8.1). Catalysed by ethanolaminephosphotransferase: selenoi (137785751); choline/ethanolamine phosphotransferase: cept1b.

## Reaction sequence 75
(1) D-Glucose 1-phosphate <=> UDP-glucose. Reaction R00289 (ugp2b, 137798725), as in step 3 of reaction sequence 69.
(2) UDP-glucose <=> Amylose. UDP-glucose + Amylose <=> UDP + Amylose (R00292, EC 2.4.1.11). Catalysed by glycogen synthase: gys1 (137786361), gys2 (137791655); glycogenin: 137787430, gyg1b (137789046), gyg2 (137794324).

Name of this pathway: Metabolic pathways - Clinocottus analis (woolly sculpin)
KEGG pathway cana01100
